Generated by homology with MetaCyc database (JunGeng/Microbiota-D3): (5Z)-dodecenoate biosynthesis II
Organism: an organism or community that the file does not name
3 reactions and 3 genes.

1. decanoate oxidase (RXN-18461), EC 1.3.3.6
   Decanoyl-ACP + oxygen -> hydrogen peroxide + O-(S-2E-decenoylpantetheine-4'-phosphoryl)-L-serine residue  (system)
   Genes: WP_004610609.1

2. trans-2-decenoyl-ACP isomerase;(2E)-dec-2-enoyl-[acp] isomerase;trans-2-decenoyl-[acyl-carrier-protein] isomerase;trans-2-decenoyl-[acyl-carrier protein] isomerase (5.3.3.14-RXN), EC 5.3.3.14
   O-(S-2E-decenoylpantetheine-4'-phosphoryl)-L-serine residue <-> Cis-delta-3-decenoyl-ACPs  (system)
   Genes: WP_004610605.1 or WP_004610609.1

3. 3-oxo-cis-Delta5-dodecenoyl-[acp] reductase (RXN0-2142), EC 1.1.1.100
   NADPH + H+ + O-[S-3-oxo-(5Z-dodecenoylpantetheine)-4'-phosphoryl]-L-serine residue -> NADP+ + O-[S-(3R)-hydroxy-(5Z)-dodecenoylpantetheine-4'-phosphoryl]-L-serine residue  (system)
   Genes: WP_004610607.1